# Metabolic pathways - Streptomyces spinosirectus (part 6 of 10)
KEGG pathway sspn01100
Organism: Streptomyces spinosirectus (Prokaryotes > Bacteria > Actinomycetota > Streptomyces)
Genes are placed on KEGG's reference pathway by orthology. The organism may not use every step.

[Further reactions]
(Gal)1 (GlcNAc)2 (S)1 <=> (Gal)1 (GlcNAc)1 (S)1. G13074 + H2O <=> G01391 + N-Acetyl-D-glucosamine (R07809, EC 3.2.1.52). Catalysed by hexosaminidase: LXH13_00980, LXH13_15520, LXH13_16570, LXH13_25035, LXH13_34330.
(Gal)1 (GlcNAc)2 (S)2 <=> (Gal)1 (GlcNAc)1 (S)1. G13073 + H2O <=> G01391 + N-Acetyl-D-glucosamine 6-sulfate (R07810, EC 3.2.1.52). Catalysed by hexosaminidase: LXH13_00980, LXH13_15520, LXH13_16570, LXH13_25035, LXH13_34330.
N-Acetyl-D-mannosamine 6-phosphate <=> N-Acetylneuraminate 9-phosphate. N-Acetylneuraminate 9-phosphate + Orthophosphate <=> N-Acetyl-D-mannosamine 6-phosphate + Phosphoenolpyruvate + H2O (R04435, EC 2.5.1.56). Catalysed by N-acetylneuraminate synthase: LXH13_16385.
Very-long-chain acyl-CoA <=> Very-long-chain alpha-carboxyacyl-CoA. ATP + Very-long-chain acyl-CoA + HCO3- <=> ADP + Orthophosphate + Very-long-chain alpha-carboxyacyl-CoA (R13256, EC 6.4.1.-). Catalysed by acetyl-CoA/propionyl-CoA/long-chain acyl-CoA carboxylase, biotin carboxylase, biotin carboxyl carrier protein: LXH13_16195; propionyl-CoA/long-chain acyl-CoA carboxylase carboxyl transferase subunit: LXH13_16175; acyl-CoA carboxylase epsilon subunit: LXH13_16180.
(2R)-3-Sulfolactate <=> 3-Sulfopyruvate. (2R)-3-Sulfolactate + NAD+ <=> 3-Sulfopyruvate + NADH + H+ (R07136, EC 1.1.1.37). Catalysed by malate dehydrogenase: LXH13_16790.
D-Mannonate <=> 2-Dehydro-3-deoxy-D-gluconate. D-Mannonate <=> 2-Dehydro-3-deoxy-D-gluconate + H2O (R05606, EC 4.2.1.8). Catalysed by mannonate dehydratase: LXH13_04660.
3-Oxopropanoate <=> Acetyl-CoA. 3-Oxopropanoate + CoA + NAD+ <=> Acetyl-CoA + CO2 + NADH + H+ (R00705, EC 1.2.1.18, 1.2.1.27). Catalysed by malonate-semialdehyde dehydrogenase (acetylating) / methylmalonate-semialdehyde dehydrogenase: mmsA (LXH13_15220), LXH13_33905.
3-Oxopropanoate <=> Acetyl-CoA. 3-Oxopropanoate + CoA + NADP+ <=> Acetyl-CoA + CO2 + NADPH + H+ (R00706, EC 1.2.1.18). Catalysed by malonate-semialdehyde dehydrogenase (acetylating) / methylmalonate-semialdehyde dehydrogenase: mmsA, LXH13_33905.
(S)-DNPA <=> 6-Deoxydihydrokalafungin (R06695). Catalysed by enoyl reductase: LXH13_18140.
2-Hydroxy-5-carboxymethylmuconate semialdehyde <=> 5-Carboxymethyl-2-hydroxymuconate. 2-Hydroxy-5-carboxymethylmuconate semialdehyde + NAD+ + H2O <=> 5-Carboxymethyl-2-hydroxymuconate + NADH + H+ (R04418, EC 1.2.1.60). Catalysed by 5-carboxymethyl-2-hydroxymuconic-semialdehyde dehydrogenase: hpaE (LXH13_29805).
5-Carboxymethyl-2-hydroxymuconate <=> 5-Carboxy-2-oxohept-3-enedioate (R04379, EC 5.3.3.10). Catalysed by 5-carboxymethyl-2-hydroxymuconate isomerase: LXH13_11670.
Acetoacetate <=> (R)-3-Hydroxybutanoate. (R)-3-Hydroxybutanoate + NAD+ <=> Acetoacetate + NADH + H+ (R01361, EC 1.1.1.30). Catalysed by 3-hydroxybutyrate dehydrogenase: LXH13_03585.
dTDP-3-methyl-4-oxo-2,6-dideoxy-D-glucose <=> dTDP-3-methyl-4-oxo-2,6-dideoxy-L-allose (R08934, EC 5.1.3.-). Catalysed by NDP-hexose 5-epimerase: LXH13_14085.
3-Aminopropanal <=> beta-Alanine. 3-Aminopropanal + NAD+ + H2O <=> beta-Alanine + NADH + H+ (R00904, EC 1.2.1.3). Catalysed by aldehyde dehydrogenase (NAD+): LXH13_01685, LXH13_02645, LXH13_08705, LXH13_12540, LXH13_16250, LXH13_18995.
8-Amino-7-(carboxyamino)nonanoate <=> Dethiobiotin. 8-Amino-7-(carboxyamino)nonanoate + ATP <=> Dethiobiotin + ADP + Orthophosphate (R12934, EC 6.3.3.3). Catalysed by dethiobiotin synthetase: bioD.
UDP-N-acetyl-alpha-D-glucosamine <=> UDP-N-acetyl-2-amino-2-deoxy-D-glucuronate. UDP-N-acetyl-alpha-D-glucosamine + 2 NAD+ + H2O <=> UDP-N-acetyl-2-amino-2-deoxy-D-glucuronate + 2 NADH + 2 H+ (R00421, EC 1.1.1.136). Catalysed by UDP-N-acetyl-D-glucosamine dehydrogenase: LXH13_04770, LXH13_06375, LXH13_17055, LXH13_34845.
UDP-2-acetamido-3-amino-2,3-dideoxy-alpha-D-glucuronate <=> UDP-2,3-diacetamido-2,3-dideoxy-alpha-D-glucuronate. Acetyl-CoA + UDP-2-acetamido-3-amino-2,3-dideoxy-alpha-D-glucuronate <=> CoA + UDP-2,3-diacetamido-2,3-dideoxy-alpha-D-glucuronate (R10100, EC 2.3.1.201). Catalysed by UDP-2-acetamido-3-amino-2,3-dideoxy-glucuronate N-acetyltransferase: LXH13_34860.
Decaprenol phosphate + UDP-N-acetyl-D-glucosamine <=> GlcNAc-pyrophosphoryldecaprenol. UDP-N-acetyl-D-glucosamine + Decaprenol phosphate <=> UMP + GlcNAc-pyrophosphoryldecaprenol (R12075, EC 2.7.8.35). Catalysed by UDP-GlcNAc:undecaprenyl-phosphate/decaprenyl-phosphate GlcNAc-1-phosphate transferase: LXH13_19820, LXH13_27100.
1D-myo-Inositol 3-phosphate <=> myo-Inositol. 1D-myo-Inositol 3-phosphate + H2O <=> myo-Inositol + Orthophosphate (R01187, EC 3.1.3.25). Catalysed by myo-inositol-1(or 4)-monophosphatase: LXH13_00350, LXH13_20000, LXH13_29515.
gamma-Glutamyl-gamma-aminobutyraldehyde <=> 4-(L-gamma-Glutamylamino)butanoate. gamma-Glutamyl-gamma-aminobutyraldehyde + NAD+ + H2O <=> 4-(L-gamma-Glutamylamino)butanoate + NADH + H+ (R07417, EC 1.2.1.99). Catalysed by 4-(gamma-glutamylamino)butanal dehydrogenase: LXH13_01970.
gamma-Glutamyl-gamma-aminobutyraldehyde <=> 4-(L-gamma-Glutamylamino)butanoate. gamma-Glutamyl-gamma-aminobutyraldehyde + NADP+ + H2O <=> 4-(L-gamma-Glutamylamino)butanoate + NADPH + H+ (R07418, EC 1.2.1.99). Catalysed by 4-(gamma-glutamylamino)butanal dehydrogenase: LXH13_01970.
L-Tyrosine <=> 3,4-Dihydroxy-L-phenylalanine. L-Tyrosine + Oxygen <=> 3,4-Dihydroxy-L-phenylalanine + H2O (R00731, EC 1.14.18.1). Catalysed by tyrosinase: LXH13_15105.
2-Oxo-2,3-dihydrofuran-5-acetate <=> 3-Oxoadipate. 2-Oxo-2,3-dihydrofuran-5-acetate + H2O <=> 3-Oxoadipate (R02991, EC 3.1.1.24). Catalysed by 3-oxoadipate enol-lactonase / 4-carboxymuconolactone decarboxylase: LXH13_31445, pcaD (LXH13_32985).
1-Acyl-sn-glycerol 3-phosphate <=> Phosphatidate. Phosphatidate + CoA <=> 1-Acyl-sn-glycerol 3-phosphate + Acyl-CoA (R02241, EC 2.3.1.51). Catalysed by 1-acyl-sn-glycerol-3-phosphate acyltransferase: LXH13_05590, LXH13_07785, LXH13_09020, LXH13_11170.
1,2-Diacyl-sn-glycerol <=> Triacylglycerol. Triacylglycerol + CoA <=> 1,2-Diacyl-sn-glycerol + Acyl-CoA (R02251, EC 2.3.1.20). Catalysed by wax synthase / diacylglycerol O-acyltransferase: LXH13_34280.
2-Hydroxy-5-methyl-1-naphthoate <=> 2,7-Dihydroxy-5-methyl-1-naphthoate. 2-Hydroxy-5-methyl-1-naphthoate + 2 Reduced ferredoxin + 2 H+ + Oxygen <=> 2,7-Dihydroxy-5-methyl-1-naphthoate + 2 Oxidized ferredoxin + H2O (R10796, EC 1.14.15.31). Catalysed by 2-hydroxy-5-methyl-1-naphthoate 7-hydroxylase: LXH13_22925.
(S)-beta-Tyrosyl-[pcp] <=> (S)-3-Chloro-beta-tyrosyl-[pcp]. (S)-beta-Tyrosyl-[pcp] + FADH2 + Cl- + Oxygen + H+ <=> (S)-3-Chloro-beta-tyrosyl-[pcp] + FAD + 2 H2O (R11368, EC 1.14.19.-). Catalysed by FAD-dependent halogenase: LXH13_04640.
cis-4-Hydroxy-D-proline <=> 1-Pyrroline-4-hydroxy-2-carboxylate. cis-4-Hydroxy-D-proline + Acceptor <=> 1-Pyrroline-4-hydroxy-2-carboxylate + Reduced acceptor (R11428, EC 1.5.99.-). Catalysed by D-hydroxyproline dehydrogenase subunit beta: LXH13_32775; D-hydroxyproline dehydrogenase subunit alpha: LXH13_32785.
1-Pyrroline-4-hydroxy-2-carboxylate <=> 2,5-Dioxopentanoate. 1-Pyrroline-4-hydroxy-2-carboxylate + H2O <=> 2,5-Dioxopentanoate + Ammonia (R02280, EC 3.5.4.22). Catalysed by 1-pyrroline-4-hydroxy-2-carboxylate deaminase: LXH13_32790.
2,5-Dioxopentanoate <=> 2-Oxoglutarate. 2,5-Dioxopentanoate + NADP+ + H2O <=> 2-Oxoglutarate + NADPH + H+ (R00264, EC 1.2.1.3). Catalysed by aldehyde dehydrogenase (NAD+): LXH13_01685, LXH13_02645, LXH13_08705, LXH13_12540, LXH13_16250, LXH13_18995.
Prephenate <=> 3-(4-Hydroxyphenyl)pyruvate. Prephenate + NAD+ <=> 3-(4-Hydroxyphenyl)pyruvate + CO2 + NADH + H+ (R01728, EC 1.3.1.12). Catalysed by prephenate dehydrogenase: LXH13_09030.
Benzaldehyde <=> Benzoate. Benzaldehyde + NAD+ + H2O <=> Benzoate + NADH + H+ (R01419, EC 1.2.1.28). Catalysed by benzaldehyde dehydrogenase (NAD): LXH13_35405, LXH13_37145.
Pectin <=> Pectate. Pectin + n H2O <=> n Methanol + Pectate (R02362, EC 3.1.1.11). Catalysed by pectinesterase: LXH13_09735.
Phthalate <=> cis-4,5-Dihydroxycyclohexa-1(6),2-diene-1,2-dicarboxylate. Phthalate + Oxygen + NADH + H+ <=> cis-4,5-Dihydroxycyclohexa-1(6),2-diene-1,2-dicarboxylate + NAD+ (R03630, EC 1.14.12.7). Catalysed by phthalate 4,5-dioxygenase: LXH13_02865.
4,5-Dihydroxyphthalate <=> 3,4-Dihydroxybenzoate. 4,5-Dihydroxyphthalate <=> 3,4-Dihydroxybenzoate + CO2 (R01635, EC 4.1.1.55). Catalysed by 4,5-dihydroxyphthalate decarboxylase: LXH13_02820.
3,4-Dihydroxyphthalate <=> 3,4-Dihydroxybenzoate. 3,4-Dihydroxyphthalate <=> 3,4-Dihydroxybenzoate + CO2 (R01634, EC 4.1.1.69). Catalysed by 3,4-dihydroxyphthalate decarboxylase: LXH13_02935.
(R)-2-Aza-beta-tyrosyl-[pcp] <=> (R)-2-Aza-3-chloro-beta-tyrosyl-[pcp]. (R)-2-Aza-beta-tyrosyl-[pcp] + FADH2 + Cl- + Oxygen + H+ <=> (R)-2-Aza-3-chloro-beta-tyrosyl-[pcp] + FAD + 2 H2O (R11393, EC 1.14.19.-). Catalysed by FAD-dependent halogenase: LXH13_04640.
L-Arogenate <=> L-Phenylalanine. L-Arogenate <=> L-Phenylalanine + H2O + CO2 (R00691, EC 4.2.1.51). Catalysed by prephenate dehydratase: LXH13_00625, pheA.
N-Acetyl-D-mannosamine <=> N-Acetylneuraminate. N-Acetylneuraminate + Orthophosphate <=> N-Acetyl-D-mannosamine + Phosphoenolpyruvate + H2O (R01804, EC 2.5.1.56). Catalysed by N-acetylneuraminate synthase: LXH13_16385.
L-Glutamate 5-semialdehyde <=> L-Glutamate. L-Glutamate 5-semialdehyde + NADP+ + H2O <=> L-Glutamate + NADPH + H+ (R13148, EC 1.2.1.88). Catalysed by 1-pyrroline-5-carboxylate dehydrogenase: pruA (LXH13_27950).
O-Acetyl-L-serine + Hydrogen sulfide <=> L-Cysteine. O-Acetyl-L-serine + Hydrogen sulfide <=> L-Cysteine + Acetate (R00897, EC 2.5.1.47). Catalysed by cysteine synthase: LXH13_03660.
L-Ornithine <=> Putrescine. L-Ornithine <=> Putrescine + CO2 (R00670, EC 4.1.1.17). Catalysed by ornithine decarboxylase: LXH13_04085.
UDP-N-acetyl-alpha-D-glucosamine <=> UDP-N-acetyl-D-mannosamine (R00420, EC 5.1.3.14). Catalysed by UDP-N-acetylglucosamine 2-epimerase (non-hydrolysing): wecB (LXH13_34840).
Hexadecanoic acid <=> Palmitoyl-CoA. ATP + Hexadecanoic acid + CoA <=> AMP + Palmitoyl-CoA + Diphosphate (R01280, EC 6.2.1.3). Catalysed by long-chain-fatty-acid---CoA ligase: LXH13_02150, LXH13_03005, LXH13_08620, LXH13_11215, LXH13_11955, LXH13_13865, LXH13_13970, LXH13_15200, LXH13_18230, LXH13_18235, LXH13_32085.
Ubiquinone + NADH + H+ => Ubiquinol + NAD+. Ubiquinone + NADH + H+ + 4 H+ <=> Ubiquinol + NAD+ + 4 H+ (R11945, EC 7.1.1.2). Catalysed by NADH-quinone oxidoreductase subunit A: LXH13_17680, LXH13_17890; NADH-quinone oxidoreductase subunit B: LXH13_17675, LXH13_17885; NADH-quinone oxidoreductase subunit C: LXH13_17670, LXH13_17880; NADH-quinone oxidoreductase subunit D: LXH13_17875, LXH13_18870; NADH-quinone oxidoreductase subunit E: nuoE (LXH13_17870); NADH-quinone oxidoreductase subunit F: nuoF (LXH13_17865), LXH13_32155; NADH-quinone oxidoreductase subunit G: LXH13_17860; NADH-quinone oxidoreductase subunit H: LXH13_17665, nuoH (LXH13_17855); NADH-quinone oxidoreductase subunit I: LXH13_17660, nuoI (LXH13_17850); NADH-quinone oxidoreductase subunit J: LXH13_17655, LXH13_17845; NADH-quinone oxidoreductase subunit K: nuoK (LXH13_17650), nuoK (LXH13_17840); NADH-quinone oxidoreductase subunit L: LXH13_17645, nuoL (LXH13_17835); NADH-quinone oxidoreductase subunit M: LXH13_17640, LXH13_17830; NADH-quinone oxidoreductase subunit N: LXH13_17635, nuoN (LXH13_17825).
D-Ribose 5-phosphate <=> 5-Phospho-alpha-D-ribose 1-diphosphate. ATP + D-Ribose 5-phosphate <=> AMP + 5-Phospho-alpha-D-ribose 1-diphosphate (R01049, EC 2.7.6.1). Catalysed by ribose-phosphate pyrophosphokinase: LXH13_24075, LXH13_35775.
D-Ribose 5-phosphate + D-Glyceraldehyde 3-phosphate + L-Glutamine <=> Pyridoxal phosphate. D-Ribose 5-phosphate + D-Glyceraldehyde 3-phosphate + L-Glutamine <=> Pyridoxal phosphate + L-Glutamate + 3 H2O + Orthophosphate (R10089, EC 4.3.3.6). Catalysed by pyridoxal 5'-phosphate synthase pdxS subunit: pdxS (LXH13_07530); pyridoxal 5'-phosphate synthase pdxT subunit: pdxT (LXH13_07525).
2-Oxoadipate <=> Glutaryl-CoA. 2-Oxoadipate + CoA + NAD+ <=> Glutaryl-CoA + CO2 + NADH + H+ (R01933, EC 1.2.1.-). Catalysed by dihydrolipoyl dehydrogenase: lpdA.
3-Dehydroshikimate <=> 3,4-Dihydroxybenzoate. 3-Dehydroshikimate <=> 3,4-Dihydroxybenzoate + H2O (R01627, EC 4.2.1.118). Catalysed by 3-dehydroshikimate dehydratase: LXH13_32580.
Cadaverine <=> N-Hydroxycadaverine. Cadaverine + FADH2 + Oxygen <=> N-Hydroxycadaverine + FAD + H2O (R13598, EC 1.14.13.-). Catalysed by putrescine/cadaverine/1,3-diaminopropane N-hydroxylase: LXH13_10555, LXH13_15505.
Malonyl-[acyl-carrier protein] + Hexadecanoyl-[acp] <=> 3-Oxostearoyl-[acp]. Hexadecanoyl-[acp] + Malonyl-[acyl-carrier protein] <=> 3-Oxostearoyl-[acp] + Acyl-carrier protein + CO2 (R07762, EC 2.3.1.179). Catalysed by 3-oxoacyl-[acyl-carrier-protein] synthase II: LXH13_11975, LXH13_12045, fabF.
3-Oxostearoyl-[acp] <=> (3R)-3-Hydroxyoctadecanoyl-[acyl-carrier protein]. 3-Oxostearoyl-[acp] + NADPH + H+ <=> (3R)-3-Hydroxyoctadecanoyl-[acyl-carrier protein] + NADP+ (R07763, EC 1.1.1.100). Catalysed by 3-oxoacyl-[acyl-carrier protein] reductase: LXH13_00230, LXH13_01895, LXH13_05865, fabG, LXH13_09440, LXH13_10640, LXH13_18240, LXH13_29045, LXH13_31360, LXH13_34105, LXH13_35455.
Retinol <=> Retinal. Retinol + NAD+ <=> Retinal + NADH + H+ (R02124, EC 1.1.1.1). Catalysed by alcohol dehydrogenase: LXH13_02615; S-(hydroxymethyl)glutathione dehydrogenase / alcohol dehydrogenase: LXH13_08700, LXH13_12425; alcohol dehydrogenase, propanol-preferring: LXH13_02475.
CoA <=> Acyl-carrier protein. CoA + Apo-[acyl-carrier protein] <=> Adenosine 3',5'-bisphosphate + Acyl-carrier protein (R01625, EC 2.7.8.7, 2.7.8.-). Catalysed by holo-[acyl-carrier protein] synthase: LXH13_17215; 4'-phosphopantetheinyl transferase: LXH13_12025, LXH13_13880.
Hexadecanoyl-[acp] <=> Hexadecenoyl-[acyl-carrier protein]. Hexadecanoyl-[acp] + 2 Reduced ferredoxin + Oxygen + 2 H+ <=> Hexadecenoyl-[acyl-carrier protein] + 2 Oxidized ferredoxin + 2 H2O (R08161, EC 1.14.19.2). Catalysed by acyl-[acyl-carrier protein] desaturase: LXH13_33120.
Acetoacetyl-CoA <=> Acetoacetate. Succinyl-CoA + Acetoacetate <=> Succinate + Acetoacetyl-CoA (R00410, EC 2.8.3.5). Catalysed by 3-oxoacid CoA-transferase subunit A: LXH13_00215, LXH13_33015; 3-oxoacid CoA-transferase subunit B: LXH13_00220, LXH13_33010.
Acetoacetyl-CoA <=> Acetoacetate. ATP + Acetoacetate + CoA <=> AMP + Diphosphate + Acetoacetyl-CoA (R01357, EC 6.2.1.16). Catalysed by acetoacetyl-CoA synthetase: LXH13_06860.
Acetoacetyl-CoA <=> (S)-3-Hydroxybutanoyl-CoA. (S)-3-Hydroxybutanoyl-CoA + NADP+ <=> Acetoacetyl-CoA + NADPH + H+ (R01976, EC 1.1.1.157). Catalysed by 3-hydroxybutyryl-CoA dehydrogenase: LXH13_03470, LXH13_07940, LXH13_20345, LXH13_27215, LXH13_31710.
(S)-3-Hydroxybutanoyl-CoA <=> (R)-3-Hydroxybutanoyl-CoA (R03276, EC 5.1.2.3). Catalysed by 3-hydroxyacyl-CoA dehydrogenase / enoyl-CoA hydratase / 3-hydroxybutyryl-CoA epimerase: LXH13_33205.
Butanoyl-CoA <=> Crotonoyl-CoA. Butanoyl-CoA + NADP+ <=> Crotonoyl-CoA + NADPH + H+ (R09738, EC 1.3.1.86). Catalysed by crotonyl-CoA reductase: ccrA (LXH13_31700).
3-Oxopropanoate <=> beta-Alanine. beta-Alanine + 2-Oxoglutarate <=> 3-Oxopropanoate + L-Glutamate (R00908, EC 2.6.1.19, 2.6.1.55). Catalysed by 4-aminobutyrate aminotransferase: LXH13_31505, LXH13_34095; 4-aminobutyrate aminotransferase / (S)-3-amino-2-methylpropionate transaminase / 5-aminovalerate transaminase: gabT; taurine---2-oxoglutarate transaminase: LXH13_19575.
Propanoyl-CoA <=> Propanoyl phosphate. Propanoyl-CoA + Orthophosphate <=> Propanoyl phosphate + CoA (R00921, EC 2.3.1.8). Catalysed by phosphate acetyltransferase: pta.
Methylmalonate <=> (R)-Methylmalonyl-CoA. Methylmalonate + CoA + ATP <=> (R)-Methylmalonyl-CoA + AMP + Diphosphate (R03383, EC 6.2.1.-). Catalysed by malonyl-CoA/methylmalonyl-CoA synthetase: LXH13_13190.
Propanoyl-CoA <=> 2-Methylacetoacetyl-CoA. Propanoyl-CoA + Acetyl-CoA <=> CoA + 2-Methylacetoacetyl-CoA (R00927, EC 2.3.1.16). Catalysed by acetyl-CoA acyltransferase: LXH13_06500, LXH13_12465, LXH13_30170.
Propanoyl-CoA <=> Enzyme N6-(S-propyldihydrolipoyl)lysine. Propanoyl-CoA + Enzyme N6-(dihydrolipoyl)lysine <=> CoA + Enzyme N6-(S-propyldihydrolipoyl)lysine (R10998, EC 2.3.1.168). Catalysed by 2-oxoisovalerate dehydrogenase E2 component (dihydrolipoyl transacylase): LXH13_20260, LXH13_20320.
2-Chloro-3-oxoadipate <=> 2,5-Dichloro-4-oxohex-2-enedioate. 2,5-Dichloro-4-oxohex-2-enedioate + 2 NADH + 2 H+ <=> 2-Chloro-3-oxoadipate + Hydrochloric acid + 2 NAD+ (R06848, EC 1.3.1.32). Catalysed by maleylacetate reductase: LXH13_00210, LXH13_34010.
2,5-Dichloro-4-oxohex-2-enedioate <=> 2,5-Dichloro-carboxymethylenebut-2-en-4-olide. 2,5-Dichloro-carboxymethylenebut-2-en-4-olide + H2O <=> 2,5-Dichloro-4-oxohex-2-enedioate (R06835, EC 3.1.1.45). Catalysed by carboxymethylenebutenolidase: LXH13_01765.
L-Glutamate <=> L-Glutamine. L-Glutamine + H2O <=> L-Glutamate + Ammonia (R00256, EC 3.5.1.2, 6.3.5.5). Catalysed by glutaminase: LXH13_03325; carbamoyl-phosphate synthase large subunit: carB; carbamoyl-phosphate synthase small subunit: carA; phosphoribosylformylglycinamidine synthase subunit PurQ / glutaminase: purQ.
L-Glutamate <=> D-Glutamate (R00260, EC 5.1.1.3). Catalysed by glutamate racemase: LXH13_03610.
2-Oxoglutarate <=> L-Glutamate. 2 L-Glutamate + NADP+ <=> L-Glutamine + 2-Oxoglutarate + NADPH + H+ (R00114, EC 1.4.1.13). Catalysed by glutamate synthase (NADPH) large chain: gltB; glutamate synthase (NADPH) small chain: LXH13_10285, LXH13_10670.
L-Glutamate <=> (S)-1-Pyrroline-5-carboxylate. (S)-1-Pyrroline-5-carboxylate + NAD+ + 2 H2O <=> L-Glutamate + NADH + H+ (R00707, EC 1.2.1.88). Catalysed by 1-pyrroline-5-carboxylate dehydrogenase: pruA.
2-Oxoglutarate <=> L-Glutamate. L-Glutamate + NAD+ + H2O <=> 2-Oxoglutarate + Ammonia + NADH + H+ (R00243, EC 1.4.1.2, 1.4.1.3). Catalysed by glutamate dehydrogenase (NAD(P)+): LXH13_33420; glutamate dehydrogenase: LXH13_24765.
Glyoxylate <=> 2-Hydroxy-3-oxopropanoate. 2 Glyoxylate <=> 2-Hydroxy-3-oxopropanoate + CO2 (R00013, EC 4.1.1.47). Catalysed by tartronate-semialdehyde synthase: gcl (LXH13_31190).
(4R)-4-Hydroxy-2-oxoglutarate <=> L-erythro-4-Hydroxyglutamate. L-erythro-4-Hydroxyglutamate + 2-Oxoglutarate <=> (4R)-4-Hydroxy-2-oxoglutarate + L-Glutamate (R05052, EC 2.6.1.1). Catalysed by aspartate aminotransferase: LXH13_17495.
L-erythro-4-Hydroxyglutamate <=> L-1-Pyrroline-3-hydroxy-5-carboxylate. L-1-Pyrroline-3-hydroxy-5-carboxylate + NAD+ + 2 H2O <=> L-erythro-4-Hydroxyglutamate + NADH + H+ (R04444, EC 1.2.1.88). Catalysed by 1-pyrroline-5-carboxylate dehydrogenase: pruA.
L-erythro-4-Hydroxyglutamate <=> L-1-Pyrroline-3-hydroxy-5-carboxylate. L-1-Pyrroline-3-hydroxy-5-carboxylate + NADP+ + 2 H2O <=> L-erythro-4-Hydroxyglutamate + NADPH + H+ (R04445, EC 1.2.1.88). Catalysed by 1-pyrroline-5-carboxylate dehydrogenase: pruA.
L-erythro-4-Hydroxyglutamate <=> L-4-Hydroxyglutamate semialdehyde. L-erythro-4-Hydroxyglutamate + NADH + H+ <=> L-4-Hydroxyglutamate semialdehyde + NAD+ + H2O (R05051, EC 1.2.1.88). Catalysed by 1-pyrroline-5-carboxylate dehydrogenase: pruA.
Glyoxylate <=> Glycolate. Glycolate + Acceptor <=> Glyoxylate + Reduced acceptor (R00476, EC 1.1.99.14). Catalysed by glycolate dehydrogenase FAD-linked subunit: LXH13_25115.
Hydroxypyruvate <=> 2-Hydroxy-3-oxopropanoate (R01394, EC 5.3.1.22). Catalysed by hydroxypyruvate isomerase: LXH13_31215.
Glycine <=> L-2-Amino-3-oxobutanoic acid. Acetyl-CoA + Glycine <=> CoA + L-2-Amino-3-oxobutanoic acid (R00371, EC 2.3.1.29). Catalysed by glycine C-acetyltransferase: LXH13_33555.
Glycine <=> L-Threonine. L-Threonine <=> Glycine + Acetaldehyde (R00751, EC 4.1.2.48). Catalysed by threonine aldolase: LXH13_04300.
L-Threonine <=> L-2-Amino-3-oxobutanoic acid. L-Threonine + NAD+ <=> L-2-Amino-3-oxobutanoic acid + NADH + H+ (R01465, EC 1.1.1.103). Catalysed by threonine 3-dehydrogenase: tdh (LXH13_33550).
(S)-Lactate <=> Acetate. (S)-Lactate + Oxygen <=> Acetate + CO2 + H2O (R00319, EC 1.13.12.4). Catalysed by lactate 2-monooxygenase: LXH13_36015.
Acetate <=> Acetyl-CoA. ATP + Acetate + CoA <=> ADP + Acetyl-CoA + Orthophosphate (R00229, EC 6.2.1.13). Catalysed by acetate---CoA ligase (ADP-forming): LXH13_03485, LXH13_23205.
Acetate <=> Acetyl adenylate. ATP + Acetate <=> Diphosphate + Acetyl adenylate (R00316, EC 6.2.1.1). Catalysed by acetyl-CoA synthetase: acs, LXH13_31175.
Acetyl adenylate <=> Acetyl-CoA. Acetyl adenylate + CoA <=> AMP + Acetyl-CoA (R00236, EC 6.2.1.1). Catalysed by acetyl-CoA synthetase: acs, LXH13_31175.
Acetaldehyde <=> Acetate. Acetaldehyde + NAD+ + H2O <=> Acetate + NADH + H+ (R00710, EC 1.2.1.3). Catalysed by aldehyde dehydrogenase (NAD+): LXH13_01685, LXH13_02645, LXH13_08705, LXH13_12540, LXH13_16250, LXH13_18995.
Acetaldehyde <=> Acetate. Acetaldehyde + NADP+ + H2O <=> Acetate + NADPH + H+ (R00711, EC 1.2.1.-). Catalysed by aldehyde dehydrogenase: LXH13_04995.
Acetyl phosphate <=> Acetate. Acetyl phosphate + H2O <=> Acetate + Orthophosphate (R00317, EC 3.6.1.7). Catalysed by acylphosphatase: LXH13_28325.
Pyruvate <=> L-Cysteine. L-Cysteine + H2O <=> Hydrogen sulfide + Pyruvate + Ammonia (R00782, EC 4.4.1.1, 4.4.1.13). Catalysed by cystathionine gamma-lyase: LXH13_20770; cysteine-S-conjugate beta-lyase: LXH13_36320.
L-Cystine <=> Thiocysteine. L-Cystine + H2O <=> Pyruvate + Ammonia + Thiocysteine (R02408, EC 4.4.1.1, 4.4.1.13). Catalysed by cystathionine gamma-lyase: LXH13_20770; cysteine-S-conjugate beta-lyase: LXH13_36320.
L-Cysteate <=> 3-Sulfopyruvate. L-Cysteate + 2-Oxoglutarate <=> 3-Sulfopyruvate + L-Glutamate (R02433, EC 2.6.1.1). Catalysed by aspartate aminotransferase: LXH13_17495.
D-Alanine <=> D-Alanyl-D-alanine. ATP + 2 D-Alanine <=> ADP + Orthophosphate + D-Alanyl-D-alanine (R01150, EC 6.3.2.4). Catalysed by D-alanine-D-alanine ligase: LXH13_28220.
Pyruvate <=> Mercaptopyruvate. Mercaptopyruvate + Thioredoxin <=> Hydrogen sulfide + Pyruvate + Thioredoxin disulfide (R03105, EC 2.8.1.2). Catalysed by thiosulfate/3-mercaptopyruvate sulfurtransferase: LXH13_22140, LXH13_29490.
Pyruvate <=> Acetate. Pyruvate + Ubiquinone + H2O <=> Acetate + Ubiquinol + CO2 (R03145, EC 1.2.5.1). Catalysed by pyruvate dehydrogenase (quinone): LXH13_31070, LXH13_31935.
3-Sulfinylpyruvate <=> 3-Sulfino-L-alanine. 3-Sulfino-L-alanine + 2-Oxoglutarate <=> 3-Sulfinylpyruvate + L-Glutamate (R02619, EC 2.6.1.1). Catalysed by aspartate aminotransferase: LXH13_17495.
L-Cysteine + [Enzyme]-cysteine <=> [Enzyme]-S-sulfanylcysteine. [Enzyme]-cysteine + L-Cysteine <=> [Enzyme]-S-sulfanylcysteine + L-Alanine (R07460, EC 2.8.1.7). Catalysed by cysteine desulfurase: LXH13_11320, LXH13_27755.
3-Sulfino-L-alanine <=> Hypotaurine. 3-Sulfino-L-alanine <=> Hypotaurine + CO2 (R02466, EC 4.1.1.15). Catalysed by glutamate decarboxylase: LXH13_18980.
Taurine <=> L-Cysteate. L-Cysteate <=> Taurine + CO2 (R01682, EC 4.1.1.15). Catalysed by glutamate decarboxylase: LXH13_18980.
Taurine <=> Sulfoacetaldehyde. Taurine + 2-Oxoglutarate <=> Sulfoacetaldehyde + L-Glutamate (R01684, EC 2.6.1.55). Catalysed by taurine---2-oxoglutarate transaminase: LXH13_19575.
Mercaptopyruvate <=> L-Cysteine. L-Cysteine + 2-Oxoglutarate <=> Mercaptopyruvate + Glutamate (R00896, EC 2.6.1.1). Catalysed by aspartate aminotransferase: LXH13_17495.
Phosphoenolpyruvate <=> Pyruvate. Nucleoside triphosphate + Pyruvate <=> NDP + Phosphoenolpyruvate (R02320, EC 2.7.1.40). Catalysed by pyruvate kinase: pyk.
Phosphoenolpyruvate <=> Enolpyruvoyl-2-diphospho-5'-guanosine. Phosphoenolpyruvate + GTP <=> Enolpyruvoyl-2-diphospho-5'-guanosine + Diphosphate (R12646, EC 2.7.7.105). Catalysed by 2-phospho-L-lactate/phosphoenolpyruvate guanylyltransferase: cofC.
Enolpyruvoyl-2-diphospho-5'-guanosine <=> Dehydro coenzyme F420-0. Enolpyruvoyl-2-diphospho-5'-guanosine + 7,8-Didemethyl-8-hydroxy-5-deazariboflavin <=> GMP + Dehydro coenzyme F420-0 (R12648, EC 2.7.8.28). Catalysed by LPPG:FO 2-phospho-L-lactate transferase: cofD.
Dehydro coenzyme F420-0 <=> Coenzyme F420-0. Coenzyme F420-0 + FMN <=> Dehydro coenzyme F420-0 + Reduced FMN (R12720, EC 1.3.8.17). Catalysed by dehydro coenzyme F420 reductase / coenzyme F420-0:L-glutamate ligase / coenzyme F420-1:gamma-L-glutamate ligase: LXH13_24560.
Oxaloacetate <=> L-Aspartate. L-Aspartate + H2O + Oxygen <=> Oxaloacetate + Ammonia + Hydrogen peroxide (R00357, EC 1.4.3.16). Catalysed by L-aspartate oxidase: LXH13_18820.
2-Oxoglutarate <=> Succinyl-CoA. 2-Oxoglutarate + CoA + NAD+ <=> Succinyl-CoA + CO2 + NADH + H+ (R08549, EC 1.2.1.105). Catalysed by dihydrolipoyl dehydrogenase: lpdA; multifunctional 2-oxoglutarate metabolism enzyme: LXH13_26820.
D-Glutamate <=> D-Glutamine. D-Glutamine + H2O <=> D-Glutamate + Ammonia (R01579, EC 3.5.1.2). Catalysed by glutaminase: LXH13_03325; phosphoribosylformylglycinamidine synthase subunit PurQ / glutaminase: purQ.
(3S)-Citramalyl-CoA <=> (S)-2-Methylmalate. Succinyl-CoA + (S)-2-Methylmalate <=> Succinate + (3S)-Citramalyl-CoA (R03154, EC 2.8.3.22). Catalysed by itaconate CoA-transferase: LXH13_35320.
trans,trans-Farnesyl diphosphate <=> (1E,4S,5E,7R)-Germacra-1(10),5-dien-11-ol. trans,trans-Farnesyl diphosphate + H2O <=> (1E,4S,5E,7R)-Germacra-1(10),5-dien-11-ol + Diphosphate (R07647, EC 4.2.3.22). Catalysed by germacradienol/geosmin synthase: LXH13_30640.
5'-Methylthioadenosine <=> 5'-S-Methyl-5'-thioinosine. 5'-Methylthioadenosine + H2O <=> 5'-S-Methyl-5'-thioinosine + Ammonia (R09660, EC 3.5.4.31). Catalysed by 5-methylthioadenosine/S-adenosylhomocysteine deaminase: LXH13_10330, LXH13_33805.
Succinate semialdehyde <=> 2,4-Dihydroxyhept-2-enedioate. Succinate semialdehyde + Pyruvate <=> 2,4-Dihydroxyhept-2-enedioate (R01647, EC 4.1.2.52). Catalysed by 4-hydroxy-2-oxoheptanedioate aldolase: LXH13_37180, LXH13_38795.
2-Methylpropanoyl-CoA <=> 2-Methylprop-2-enoyl-CoA. 2-Methylpropanoyl-CoA + Acceptor <=> 2-Methylprop-2-enoyl-CoA + Reduced acceptor (R02661, EC 1.3.8.5, 1.3.8.7). Catalysed by acyl-CoA dehydrogenase: LXH13_03475, LXH13_03480, LXH13_08610, LXH13_30010; short-chain 2-methylacyl-CoA dehydrogenase: LXH13_15485.
2-Methylprop-2-enoyl-CoA <=> (S)-3-Hydroxyisobutyryl-CoA. 2-Methylprop-2-enoyl-CoA + H2O <=> (S)-3-Hydroxyisobutyryl-CoA (R04224, EC 4.2.1.17). Catalysed by enoyl-CoA hydratase: LXH13_27565; 3-hydroxyacyl-CoA dehydrogenase / enoyl-CoA hydratase / 3-hydroxybutyryl-CoA epimerase: LXH13_33205.
(S)-3-Hydroxyisobutyrate <=> (S)-Methylmalonate semialdehyde. (S)-3-Hydroxyisobutyrate + NAD+ <=> (S)-Methylmalonate semialdehyde + NADH + H+ (R05066, EC 1.1.1.31). Catalysed by 3-hydroxyisobutyrate dehydrogenase: LXH13_01975, LXH13_19995, LXH13_30120.
(S)-Methylmalonate semialdehyde <=> Propanoyl-CoA. (S)-Methylmalonate semialdehyde + CoA + NAD+ <=> Propanoyl-CoA + CO2 + NADH + H+ (R00935, EC 1.2.1.27). Catalysed by malonate-semialdehyde dehydrogenase (acetylating) / methylmalonate-semialdehyde dehydrogenase: mmsA, LXH13_33905.
(S)-Methylmalonate semialdehyde <=> Methylmalonate. (S)-Methylmalonate semialdehyde + NAD+ + H2O <=> Methylmalonate + NADH + H+ (R03869, EC 1.2.1.3). Catalysed by aldehyde dehydrogenase (NAD+): LXH13_01685, LXH13_02645, LXH13_08705, LXH13_12540, LXH13_16250, LXH13_18995.
(S)-Methylmalonate semialdehyde <=> L-3-Aminoisobutanoate. L-3-Aminoisobutanoate + 2-Oxoglutarate <=> (S)-Methylmalonate semialdehyde + L-Glutamate (R04188, EC 2.6.1.22). Catalysed by 4-aminobutyrate aminotransferase / (S)-3-amino-2-methylpropionate transaminase / 5-aminovalerate transaminase: gabT.
2-Methylpropanoyl-CoA <=> [Dihydrolipoyllysine-residue (2-methylpropanoyl)transferase] S-(2-methylpropanoyl)dihydrolipoyllysine. 2-Methylpropanoyl-CoA + Enzyme N6-(dihydrolipoyl)lysine <=> CoA + [Dihydrolipoyllysine-residue (2-methylpropanoyl)transferase] S-(2-methylpropanoyl)dihydrolipoyllysine (R02662, EC 2.3.1.168). Catalysed by 2-oxoisovalerate dehydrogenase E2 component (dihydrolipoyl transacylase): LXH13_20260, LXH13_20320.
Phenylpyruvate <=> 2-Hydroxyphenylacetate. Phenylpyruvate + Oxygen <=> 2-Hydroxyphenylacetate + CO2 (R01372, EC 1.13.11.27). Catalysed by 4-hydroxyphenylpyruvate dioxygenase: hppD.
2-Phenylacetamide <=> Phenylacetic acid. 2-Phenylacetamide + H2O <=> Phenylacetic acid + Ammonia (R02540, EC 3.5.1.4). Catalysed by amidase: LXH13_34320, LXH13_34715.
Benzene-1,2,4-triol <=> 2-Maleylacetate. Benzene-1,2,4-triol + Oxygen <=> 2-Maleylacetate (R03891, EC 1.13.11.37). Catalysed by hydroxyquinol 1,2-dioxygenase: LXH13_00205, LXH13_34005.
Benzene-1,2,4-triol <=> 3-Hydroxy-cis,cis-muconate. Benzene-1,2,4-triol + Oxygen <=> 3-Hydroxy-cis,cis-muconate (R04061, EC 1.13.11.37). Catalysed by hydroxyquinol 1,2-dioxygenase: LXH13_00205, LXH13_34005.
Maleylpyruvate <=> 3-Fumarylpyruvate (R03868, EC 5.2.1.4). Catalysed by maleylpyruvate isomerase: LXH13_10165, LXH13_38350.
L-Phenylalanine <=> 2-Phenylacetamide. L-Phenylalanine + Oxygen <=> 2-Phenylacetamide + CO2 (R00698, EC 1.11.1.21). Catalysed by catalase-peroxidase: katG (LXH13_29855).
L-Tyrosine + 3,4-Dihydroxy-L-phenylalanine <=> Dopaquinone. 3,4-Dihydroxy-L-phenylalanine + L-Tyrosine + Oxygen <=> Dopaquinone + 3,4-Dihydroxy-L-phenylalanine + H2O (R02078, EC 1.14.18.1). Catalysed by tyrosinase: LXH13_15105.
Novobiocic acid <=> Demethyldecarbamoylnovobiocin. Novobiocic acid + dTDP-5-dimethyl-L-lyxose <=> Demethyldecarbamoylnovobiocin + dTDP (R06770, EC 2.4.1.302). Catalysed by L-demethylnoviosyl transferase: LXH13_14010, LXH13_14045.
Mandelonitrile <=> Prunasin. Prunasin + H2O <=> Mandelonitrile + D-Glucose (R02558, EC 3.2.1.21). Catalysed by beta-glucosidase: LXH13_00905, LXH13_05975, LXH13_12915, LXH13_28740; beta-glucosidase: LXH13_01055, LXH13_13680, LXH13_15600, LXH13_32350, LXH13_33595.
Prunasin <=> Amygdalin. Prunasin + D-Glucose <=> Amygdalin + H2O (R02985, EC 3.2.1.21). Catalysed by beta-glucosidase: LXH13_00905, LXH13_05975, LXH13_12915, LXH13_28740; beta-glucosidase: LXH13_01055, LXH13_13680, LXH13_15600, LXH13_32350, LXH13_33595.
